One subsystem of Draft network from reut st, a genome-scale metabolic model of Ralstonia pseudosolanacearum GMI1000: 12 reactions and 3 genes.
The model file names no subsystems; reactions are grouped by the subsystem or pathway that their identifiers have in BiGG, VMH, KEGG or MetaCyc, so a group may be only a fragment of its pathway.

reaction | equation | compartment | EC | gene rule | PMID
chlorophenol 4-monooxygenase | Oxygen + 2 Nicotinamide adenine dinucleotide reduced + H + 2 4 6 Trichlorophenol => 2 6 Dichlorohydroquinone + H2O + 2 NAD+ + Chloride | cytosol | 1.14.13.- | no_ortholog | -
2,6-DiCH chlorohydolase | 2 6 Dichlorohydroquinone + H2O => hcl + 6_Chlorohydroxyquinol | cytosol | - | NOGPR | -
6-Chlorobenzene-1,2,4-triol:oxygen 7S,8S-oxidoreductase | 6_Chlorohydroxyquinol + Oxygen => 2 H + 2_Chloromaleylacetate | cytosol | - | NOGPR | -
maleylacetate reductase | Nicotinamide adenine dinucleotide reduced + 2_Chloromaleylacetate => Chloride + NAD+ + 2_Maleylacetate | cytosol | 1.3.1.32 | no_ortholog | -
chlorophenol 4-monooxygenase | 2 6 Dichlorophenol + Oxygen + H + Nicotinamide adenine dinucleotide reduced => H2O + 2 6 Dichlorohydroquinone + NAD+ | cytosol | 1.14.13.- | no_ortholog | -
catechol 2,3-dioxygenase | 4_Chlorocatechol + Oxygen => H + 5_Chloro_2_hydroxymuconic semialdehyde | cytosol | 1.13.11.2 | no_ortholog | -
carboxymethylenebut enolidase | H2O + cis 4 Carboxymethylenebut 2 en 4 olide => 2_Maleylacetate + H | cytosol | 3.1.1.45 | (RSc2228) or (no_ortholog) | -
carboxymethylenebut enolidase | H2O + cis 2 Chloro 4 carboxymethylenebut 2 en 1 4 olide => 2_Chloromaleylacetate + H | cytosol | 3.1.1.45 | (RSc2228) or (no_ortholog) | -
maleylacetate reductase | Nicotinamide adenine dinucleotide reduced + 2_Bromomaleylacetate => 2_Maleylacetate + NAD+ + Bromide | cytosol | 1.3.1.32 | no_ortholog | -
catechol 1,2-dioxygenase | 4_Chlorocatechol + Oxygen => 2 H + 3 Chloro cis cis muconate | cytosol | 1.13.11.1 | no_ortholog | -
muconate cycloisomerase | 3 Chloro cis cis muconate + H => Protoanemonin + CO2 + hcl | cytosol | 5.5.1.1 | no_ortholog | -
carboxymethylenebut enolidase | Protoanemonin + H2O => cis_Acetylacrylate + H | cytosol | 3.1.1.45 | (RSc2228) or (no_ortholog) | -

Genes: NOGPR, no_ortholog, RSc2228

Subsystem: 1,4-Dichlorobenzene degradation